NT5022 (franciscozorrilla/melanie_screen_GEMs): genome-scale metabolic model of an organism or community that the file does not name
File NT5022.xml in the GitHub repository franciscozorrilla/melanie_screen_GEMs.
Description: This model was built with CarveMe version 1.4.1

The model has 2552 reactions, 1541 metabolites and 548 genes. Metabolites by compartment: cytosol 960, periplasm 298, extracellular space 283.
The model file names no subsystems; reactions are grouped by the subsystem or pathway that their identifiers have in BiGG, VMH, KEGG or MetaCyc, so a group may be only a fragment of its pathway.

Subsystems (reactions, genes):
- Exchange and demand reactions: 285, 0
- Transport, Inner Membrane: 224, 78
- Glycerophospholipid metabolism: 222, 7
- Transport: 178, 103
- Cell Envelope Biosynthesis: 133, 31
- Cofactor and Prosthetic Group Biosynthesis: 133, 61
- Alternate Carbon Metabolism: 128, 43
- Transport, Outer Membrane Porin: 127, 2
- Nucleotide Salvage Pathway: 96, 32
- Transport, extracellular: 72, 21
- Lipopolysaccharide Biosynthesis / Recycling: 64, 4
- Inorganic Ion Transport and Metabolism: 58, 25
- Membrane Lipid Metabolism: 57, 4
- Murein Recycling: 38, 5
- Arginine and proline metabolism: 36, 14
- Oxidative Phosphorylation: 32, 13
- Reactions with no subsystem: 29, 9
- Glycolysis / Gluconeogenesis: 25, 22
- Transport, Outer Membrane: 24, 2
- Purine and Pyrimidine Biosynthesis: 24, 26
- Methionine Metabolism: 22, 11
- Tyrosine, Tryptophan, and Phenylalanine Metabolism: 20, 19
- Fatty Acid Metabolism: 19, 1
- Membrane Metabolism: 18, 0
- Citric Acid Cycle: 18, 10
- Pyruvate metabolism: 17, 8
- Valine, leucine, and isoleucine metabolism: 17, 11
- Folate Metabolism: 15, 9
- Murein Biosynthesis: 15, 3
- Carbohydrates and related molecules: 14, 4
- Amino acids and related molecules: 14, 2
- Pentose phosphate pathway: 14, 9
- Cysteine Metabolism: 12, 9
- Glycine and Serine Metabolism: 12, 9
- Threonine and Lysine Metabolism: 12, 12
- Fatty acid synthesis: 12, 1
- Histidine metabolism: 11, 9
- PHAs Metabolism: 10, 0
- Nitrogen metabolism: 10, 2
- Vitamins and Cofactor Biosynthesis: 9, 3
- Sulfur metabolism: 8, 0
- Methylglyoxal Metabolism: 8, 5
- 4 hydroxyphenylacetate catabolism: 7, 2
- Aromatic Compound degradation: 7, 0
- Alanine and Aspartate Metabolism: 7, 9
- Phosphate and sulfur: 7, 0
- Energy Metabolism: 7, 2
- Mannan Metabolism: 7, 1
- Aromatic Compounds Degradation, B Ketoadipate pathway: 6, 1
- Lipids: 6, 1
- Pyrimidine metabolism: 6, 1
- Valine, leucine and isoleucine degradation: 6, 1
- Fatty acid activation: 6, 2
- Anaplerotic Reactions: 6, 3
- Redox Metabolism: 5, 1
- Purine metabolism: 5, 0
- Glycine, serine and threonine metabolism: 5, 1
- Starch and sucrose metabolism: 5, 5
- Glycerolipid Synthesis: 5, 0
- Polyprenyl Metabolism: 5, 2
- Glutamate metabolism: 5, 7
- Nucleotides and nucleic acids: 4, 1
- Tyrosine metabolism: 4, 1
- Pentose and glucuronate interconversions: 4, 2
- Nucleotide Metabolism: 4, 3
- Nucleotides: 4, 2
- ATP-driven transport: 4, 10
- Amino Acid Metabolism: 4, 4
- Xylan Metabolism: 4, 2
- Glyoxylate and dicarboxylate metabolism: 4, 0
- Aromatic Acid Breakdown: 3, 3
- TCA cycle: 3, 2
- Starch metabolism: 3, 2
- Cellulose Metabolism: 3, 1
- Fructose and mannose metabolism: 3, 1
- Glyoxylate Metabolism: 3, 1
- Central Metabolism: 3, 0
- NAD Metabolism: 3, 1
- 1 2 Propanediol Catabolism: 2, 0
- Fatty Acid Degradation: 2, 0
- Propanoate metabolism: 2, 2
- Glycerolipid metabolism: 2, 2
- Wood Ljungadhl Pathway: 2, 0
- Putative Transporters: 2, 2
- Riboflavin metabolism: 2, 1
- Lysine metabolism: 2, 0
- Galactose metabolism: 2, 2
- Glucan Metabolism: 2, 2
- Calvin cycle/Pentose phosphate pathway: 2, 0
- Glycine, serine, alanine, and threonine metabolism: 2, 2
- Mannitol Metabolism: 2, 0
- Biomass and maintenance functions: 2, 2
- Gluconeogenesis: 2, 0
- Respiration: 2, 2
- 2PG transport: 1, 0
- Ubiquinone and other terpenoid-quinone biosynthesis: 1, 0
- Benzoate degradation: 1, 0
- Urea cycle and metabolism of amino groups: 1, 0
- Aminosugars metabolism: 1, 1
- Vitamins & Cofactor Biosynthesis: 1, 0
- Pyruvate Met: 1, 0
- Coenzymes and prosthetic groups: 1, 1
- Purine metabolism (De novo): 1, 2
- IMP Biosynthesis: 1, 0
- Stickland Reaction: 1, 0
- Ubiquinone Biosynthesis: 1, 0
- beta-Alanine metabolism: 1, 0
- ARG transport: 1, 0
- Alternate Carbon and Nitrogen source, Amines and Polyamines Metabolism: 1, 0
- Other Amino Acid Metabolism: 1, 0
- Other function: 1, 0
- Folate biosynthesis: 1, 1
- Iron uptake and metabolism: 1, 0
- Membrane bioenergetics: 1, 1
- Photosynthesis: 1, 0
- Glycolysis: 1, 0
- One carbon pool by folate: 1, 1
- DGLU transport: 1, 0
- Glycogen Metabolism: 1, 1
- Butanoate metabolism: 1, 1
- Citrate cycle (TCA cycle): 1, 0
- ICIT transport: 1, 0
- Fatty acid elongation: 1, 1
- Anaplerotic Pathway: 1, 1
- Laminarine Metabolism: 1, 2
- Inositol phosphate metabolism: 1, 1
- Inositol Metabolism: 1, 0
- Nicotinate and nicotinamide metabolism: 1, 1
- Other: 1, 0
- Nitrite metabolism: 1, 0
- Arabinogalactan biosynthesis: 1, 0
- ORN transport: 1, 2
- Vitamin B6 metabolism: 1, 0
- Raffinose Metabolism: 1, 2
- Alternate Carbon source: 1, 1
- Carbon fixation: 1, 0
- PEP-dependent transporter: 1, 1
- Secondary transporters: 1, 0
- Cofactor Metabolism: 1, 0
- Glycogen and sucrose metabolism: 1, 0
- Alanine, aspartate and glutamate metabolism: 1, 0
- Oxidoreduction of electron transfer metabolites: 1, 0
- Cofactor and Prosthetic Group Metabolism: 1, 1
- Nucleotide interconversion: 1, 0
- Thiamine metabolism: 1, 1
- Tryptophan metabolism: 1, 2
- Aminosugar metabolism: 1, 0
- UREA CYCLE: 1, 0
- Transport, ABC system: 1, 1

Biomass reaction Biomass reaction: 0.000215957 10-Formyltetrahydrofolate + 0.497466 L-Alanine + 0.000215957 S-Adenosyl-L-methionine + 0.286451 L-Arginine + 0.233442 L-Asparagine + 0.233442 L-Aspartate + 52.4155 ATP + 0.00504062 Calcium + 0.00504062 Chloride + 0.000557809 Coenzyme A + 9.68419e-05 Co2+ + 0.129292 CTP + 0.000686609 Cu2+ + 0.0886878 L-Cysteine + 0.0253397 DATP + 0.0261638 DCTP + 0.0261638 DGTP + 0.0253397 DTTP + 0.000215957 Flavin adenine dinucleotide oxidized + 0.00650293 Fe2+ + 0.00756142 Fe3+ + 0.254849 L-Glutamine + 0.254849 L-Glutamate + 0.59329 Glycine + 0.208303 GTP + 47.0666 H2O + 0.0917461 L-Histidine + 0.281354 L-Isoleucine + 0.189029 Potassium + 0.436303 L-Leucine + 0.332324 L-Lysine + 0.148832 L-Methionine + 0.00840103 Magnesium + 0.000215957 5,10-Methylenetetrahydrofolate + 0.000669178 Mn2+ + 9.68419e-05 Menaquinol 8 + 0.00177318 Nicotinamide adenine dinucleotide + 0.000432883 Nicotinamide adenine dinucleotide phosphate + 0.179414 L-Phenylalanine + 0.214074 L-Proline + 0.000215957 Pyridoxal 5'-phosphate + 0.000215957 Riboflavin + 0.208977 L-Serine + 0.004201 Sulfate + 0.000215957 5,6,7,8-Tetrahydrofolate + 0.000215957 Thiamine diphosphate + 0.245675 L-Threonine + 0.0550478 L-Tryptophan + 0.133541 L-Tyrosine + 0.0968419 Undecaprenyl-diphospho-N-acetylmuramoyl-(N-acetylglucosamine)-L-ala-D-glu-meso-2,6-diaminopimeloyl-D-ala-D-ala + 0.139553 UTP + 0.409798 L-Valine + 0.000330231 Zinc => 52.2462 ADP + 52.2462 H+ + 52.242 Phosphate + 0.749462 Diphosphate